A KEGG organism pathway
Organism: Campylobacter jejuni RM1221 (Prokaryotes > Bacteria > Campylobacterota > Campylobacter)
Derived from the reference map by orthology, which does not show that the pathway is active here.

Reaction sequence 1
1. D-Fructose 6-phosphate => D-Glucosamine 6-phosphate. L-Glutamine + D-Fructose 6-phosphate <=> L-Glutamate + D-Glucosamine 6-phosphate (R00768, EC 2.6.1.16). Catalysed by glutamine---fructose-6-phosphate transaminase (isomerizing): glmS (CJE1558).
2. D-Glucosamine 6-phosphate <=> alpha-D-Glucosamine 1-phosphate. alpha-D-Glucosamine 1-phosphate <=> D-Glucosamine 6-phosphate (R02060, EC 5.4.2.10). Catalysed by phosphoglucosamine mutase: glmM (CJE0409).
3. alpha-D-Glucosamine 1-phosphate => N-Acetyl-alpha-D-glucosamine 1-phosphate. Acetyl-CoA + alpha-D-Glucosamine 1-phosphate <=> CoA + N-Acetyl-alpha-D-glucosamine 1-phosphate (R05332, EC 2.3.1.157). Catalysed by bifunctional UDP-N-acetylglucosamine pyrophosphorylase / glucosamine-1-phosphate N-acetyltransferase: glmU (CJE0908).
4. N-Acetyl-alpha-D-glucosamine 1-phosphate => UDP-N-acetyl-alpha-D-glucosamine. UTP + N-Acetyl-alpha-D-glucosamine 1-phosphate <=> Diphosphate + UDP-N-acetyl-alpha-D-glucosamine (R00416, EC 2.7.7.23). Catalysed by bifunctional UDP-N-acetylglucosamine pyrophosphorylase / glucosamine-1-phosphate N-acetyltransferase: glmU.
5. UDP-N-acetyl-alpha-D-glucosamine => UDP-N-acetyl-3-(1-carboxyvinyl)-D-glucosamine. Phosphoenolpyruvate + UDP-N-acetyl-alpha-D-glucosamine <=> UDP-N-acetyl-3-(1-carboxyvinyl)-D-glucosamine + Orthophosphate (R00660, EC 2.5.1.7). Catalysed by UDP-N-acetylglucosamine 1-carboxyvinyltransferase: murA (CJE0945).
6. UDP-N-acetyl-3-(1-carboxyvinyl)-D-glucosamine => UDP-N-acetylmuramate. UDP-N-acetylmuramate + NAD+ <=> UDP-N-acetyl-3-(1-carboxyvinyl)-D-glucosamine + NADH + H+ (R03191, EC 1.3.1.98). Catalysed by UDP-N-acetylmuramate dehydrogenase: murB (CJE1848). Alternatively: UDP-N-acetylmuramate + NADP+ <=> UDP-N-acetyl-3-(1-carboxyvinyl)-D-glucosamine + NADPH + H+ (R03192, EC 1.3.1.98). Catalysed by UDP-N-acetylmuramate dehydrogenase: murB.

Reaction sequence 2 (genes listed for only part of it)
1. alpha-D-Glucose => alpha-D-Glucose 6-phosphate. Reaction R01786 or R02189. No gene is listed for this step.
2. alpha-D-Glucose 6-phosphate <=> D-Glucose 1-phosphate. D-Glucose 1-phosphate <=> alpha-D-Glucose 6-phosphate (R00959, EC 5.4.2.2). Catalysed by phosphomannomutase / phosphoglucomutase: algC (CJE1594).
3. D-Glucose 1-phosphate <=> UDP-glucose. UTP + D-Glucose 1-phosphate <=> Diphosphate + UDP-glucose (R00289, EC 2.7.7.9). Catalysed by UTP--glucose-1-phosphate uridylyltransferase: galU (CJE1707).

Further reactions
- D-Mannose 6-phosphate <=> D-Mannose 1-phosphate (R01818, EC 5.4.2.8). Catalysed by phosphomannomutase / phosphoglucomutase: algC.
- UDP-glucose <=> UDP-alpha-D-galactose (R00291, EC 5.1.3.2). Catalysed by UDP-glucose 4-epimerase: galE (CJE1273).
- alpha-D-Glucose 6-phosphate <=> beta-D-Fructose 6-phosphate (R02740, EC 5.3.1.9). Catalysed by glucose-6-phosphate isomerase: pgi (CJE1706).
- alpha-D-Glucose 6-phosphate <=> D-Fructose 6-phosphate (R13199, EC 5.3.1.9). Catalysed by glucose-6-phosphate isomerase: pgi.
- GDP-L-fucose <=> GDP-4-dehydro-6-deoxy-D-mannose. GDP-L-fucose + NADP+ <=> GDP-4-dehydro-6-deoxy-D-mannose + NADPH + H+ (R05692, EC 1.1.1.271). Catalysed by GDP-L-fucose synthase: fcl (CJE1612).

Other genes on the map
- CJE0612: DegT/DnrJ/EryC1/StrS aminotransferase family [K13017; EC 2.6.1.98]
- flmA (CJE1485): polysaccharide biosynthesis protein [K15894; EC 4.2.1.115]
- CJE1486: aminotransferase, DegT/DnrJ/EryC1/StrS family [K15895; EC 2.6.1.92]
- CJE1508: acetyltransferase, GNAT family [K15896; EC 2.3.1.202]
- CJE1507: flagellar protein, putative [K15897; EC 3.6.1.57]
- neuB (CJE1512): N-acetylneuraminic acid synthetase [K15898; EC 2.5.1.97]
- neuA (CJE1506): CMP-N-acetylneuraminic acid synthetase [K15899; EC 2.7.7.81]
- pglF (CJE1263): general glycosylation pathway protein [K15912; EC 4.2.1.135]
- pglE (CJE1264): general glycosylation pathway protein [K15910; EC 2.6.1.34]
- pglD (CJE1265): general glycosylation pathway protein [K15913; EC 2.3.1.203]
- neuC (CJE1517): UDP-N-acetylglucosamine 2-epimerase [K18429; EC 3.2.1.184]
- ptmC (CJE1516): N-acetylneuraminic acid synthetase [K18430; EC 2.5.1.101]
- ptmB (CJE1520): posttranslational flagellin modification protein B [K18431; EC 2.7.7.82]
- wcbK (CJE1611): GDP-mannose 4,6-dehydratase [K15856; EC 1.1.1.281]
- CJE1514: aminotransferase, DegT family [K13010; EC 2.6.1.102]

Name of this pathway: Amino sugar and nucleotide sugar metabolism - Campylobacter jejuni RM1221
KEGG pathway cjr00520
Class: Metabolism > Glycan biosynthesis and metabolism

Modules complete in this genome
- UDP-GlcNAc biosynthesis, prokaryotes, Fru-6P => UDP-GlcNAc (M00909)
- UDP-MurNAc biosynthesis, Fru-6P => UDP-MurNAc (M00995)
